Glycerophospholipid metabolism in Peptostreptococcus russellii Calf135
Subsystem of EMBL GEMs Peptostreptococcus russellii Calf135, a genome-scale metabolic model of Peptostreptococcus russellii Calf135. It holds 87 reactions and 8 genes.
The model file names no subsystems; reactions are grouped by the subsystem or pathway that their identifiers have in BiGG, VMH, KEGG or MetaCyc, so a group may be only a fragment of its pathway.

1. 2-acyl-glycerophospho-ethanolamine acyltransferase (n-C12:0)
   2-Acyl-sn-glycero-3-phosphoethanolamine (n-C12:0) + ATP + Dodecanoate (n-C12:0) -> AMP + Phosphatidylethanolamine (didodecanoyl, n-C12:0) + Diphosphate  (cytosol)

2. 2-acyl-glycerophospho-ethanolamine acyltransferase (n-C14:1)
   2-Acyl-sn-glycero-3-phosphoethanolamine (n-C14:1) + ATP + Tetradecenoate (n-C14:1) -> AMP + Phosphatidylethanolamine (ditetradec-7-enoyl, n-C14:1) + Diphosphate  (cytosol)

3. 2-acyl-glycerophospho-ethanolamine acyltransferase (n-C16:0), EC 2.3.1.40
   2-Acyl-sn-glycero-3-phosphoethanolamine (n-C16:0) + ATP + Hexadecanoate (n-C16:0) -> AMP + Phosphatidylethanolamine (dihexadecanoyl, n-C16:0) + Diphosphate  (cytosol)

4. Aldose reductase (acetol)
   Acetol + H+ + NADH -> (R)-Propane-1,2-diol + NAD+  (cytosol)
   Genes: WP_091976220.1

5. Diacylglycerol kinase (n-C12:0)
   1,2-Diacyl-sn-glycerol (didodecanoyl, n-C12:0) + ATP -> ADP + H+ + 1,2-didodecanoyl-sn-glycerol 3-phosphate  (cytosol)
   Genes: WP_091973885.1

6. CDP-diacylglycerol synthetase (n-C12:0), EC 2.7.7.41
   CTP + H+ + 1,2-didodecanoyl-sn-glycerol 3-phosphate -> CDP-1,2-didodecanoylglycerol + Diphosphate  (cytosol)
   Genes: WP_091973052.1

7. Phosphatidylglycerol synthase (n-C12:0), EC 2.7.8.5
   CDP-1,2-didodecanoylglycerol + Glycerol 3-phosphate -> CMP + H+ + Phosphatidylglycerophosphate (didodecanoyl, n-C12:0)  (cytosol)
   Genes: WP_091973077.1

8. Phosphatidylglycerol phosphate phosphatase (n-C14:0), EC 3.1.3.27
   H2O + Phosphatidylglycerophosphate (didodecanoyl, n-C12:0) -> Phosphatidylglycerol (didodecanoyl, n-C12:0) + Phosphate  (cytosol)

9. Diacylglycerol kinase (n-C14:0)
   1,2-Diacyl-sn-glycerol (ditetradecanoyl, n-C14:0) + ATP -> ADP + H+ + 1,2-ditetradecanoyl-sn-glycerol 3-phosphate  (cytosol)
   Genes: WP_091973885.1

10. CDP-diacylglycerol synthetase (n-C14:0), EC 2.7.7.41
   CTP + H+ + 1,2-ditetradecanoyl-sn-glycerol 3-phosphate -> CDP-1,2-ditetradecanoylglycerol + Diphosphate  (cytosol)
   Genes: WP_091973052.1

11. Phosphatidylglycerol synthase (n-C14:0)
   CDP-1,2-ditetradecanoylglycerol + Glycerol 3-phosphate -> CMP + H+ + Phosphatidylglycerophosphate (ditetradecanoyl, n-C14:0)  (cytosol)
   Genes: WP_091973077.1

12. Diacylglycerol kinase (n-C16:0), EC 2.7.1.107
   1,2-Diacyl-sn-glycerol (dihexadecanoyl, n-C16:0) + ATP -> ADP + H+ + 1,2-dihexadecanoyl-sn-glycerol 3-phosphate  (cytosol)
   Genes: WP_091973885.1

13. CDP-diacylglycerol synthetase (n-C16:0), EC 2.7.7.41
   CTP + H+ + 1,2-dihexadecanoyl-sn-glycerol 3-phosphate -> CDP-1,2-dihexadecanoylglycerol + Diphosphate  (cytosol)
   Genes: WP_091973052.1

14. Phosphatidylglycerol synthase (n-C16:0), EC 2.7.8.5
   CDP-1,2-dihexadecanoylglycerol + Glycerol 3-phosphate -> CMP + H+ + Phosphatidylglycerophosphate (dihexadecanoyl, n-C16:0)  (cytosol)
   Genes: WP_091973077.1

15. Phosphatidylglycerol phosphate phosphatase (n-C16:0), EC 3.1.3.27
   H2O + Phosphatidylglycerophosphate (dihexadecanoyl, n-C16:0) -> Phosphatidylglycerol (dihexadecanoyl, n-C16:0) + Phosphate  (cytosol)

16. Diacylglycerol kinase (n-C16:1)
   1,2-Diacyl-sn-glycerol (dihexadec-9-enoyl, n-C16:1) + ATP -> ADP + H+ + 1,2-dihexadec-9-enoyl-sn-glycerol 3-phosphate  (cytosol)
   Genes: WP_091973885.1

17. CDP-diacylglycerol synthetase (n-C16:1), EC 2.7.7.41
   CTP + H+ + 1,2-dihexadec-9-enoyl-sn-glycerol 3-phosphate -> CDP-1,2-dihexadec-9-enoylglycerol + Diphosphate  (cytosol)
   Genes: WP_091973052.1

18. Phosphatidylglycerol synthase (n-C16:1), EC 2.7.8.5
   CDP-1,2-dihexadec-9-enoylglycerol + Glycerol 3-phosphate -> CMP + H+ + Phosphatidylglycerophosphate (dihexadec-9-enoyl, n-C16:1)  (cytosol)
   Genes: WP_091973077.1

19. Diacylglycerol kinase (n-C18:0)
   1,2-Diacyl-sn-glycerol (dioctadecanoyl, n-C18:0) + ATP -> ADP + H+ + 1,2-dioctadecanoyl-sn-glycerol 3-phosphate  (cytosol)
   Genes: WP_091973885.1

20. CDP-diacylglycerol synthetase (n-C18:0), EC 2.7.7.41
   CTP + H+ + 1,2-dioctadecanoyl-sn-glycerol 3-phosphate -> CDP-1,2-dioctadecanoylglycerol + Diphosphate  (cytosol)
   Genes: WP_091973052.1

21. Phosphatidylglycerol synthase (n-C18:0), EC 2.7.8.5
   CDP-1,2-dioctadecanoylglycerol + Glycerol 3-phosphate -> CMP + H+ + Phosphatidylglycerophosphate (dioctadecanoyl, n-C18:0)  (cytosol)
   Genes: WP_091973077.1

22. Phosphatidylserine syntase (n-C18:0), EC 2.7.8.8
   CDP-1,2-dioctadecanoylglycerol + L-Serine -> CMP + H+ + Phosphatidylserine (dioctadecanoyl, n-C18:0)  (cytosol)

23. Phosphatidylserine decarboxylase (n-C18:0), EC 4.1.1.65
   H+ + Phosphatidylserine (dioctadecanoyl, n-C18:0) -> CO2 + Phosphatidylethanolamine (dioctadecanoyl, n-C18:0)  (cytosol)

24. Diacylglycerol kinase (n-C18:1)
   1,2-Diacyl-sn-glycerol (dioctadec-11-enoyl, n-C18:1) + ATP -> ADP + H+ + 1,2-dioctadec-11-enoyl-sn-glycerol 3-phosphate  (cytosol)
   Genes: WP_091973885.1

25. CDP-diacylglycerol synthetase (n-C18:1), EC 2.7.7.41
   CTP + H+ + 1,2-dioctadec-11-enoyl-sn-glycerol 3-phosphate -> CDP-1,2-dioctadec-11-enoylglycerol + Diphosphate  (cytosol)
   Genes: WP_091973052.1

26. Phosphatidylglycerol synthase (n-C18:1), EC 2.7.8.5
   CDP-1,2-dioctadec-11-enoylglycerol + Glycerol 3-phosphate -> CMP + H+ + Phosphatidylglycerophosphate (dioctadec-11-enoyl, n-C18:1)  (cytosol)
   Genes: WP_091973077.1

27. Lysophospholipase L2 (2-acylglycerophosphoethanolamine, n-C18:0), EC 3.1.1.5
   2-Acyl-sn-glycero-3-phosphoethanolamine (n-C18:0) + H2O -> Sn-Glycero-3-phosphoethanolamine + H+ + Octadecanoate (n-C18:0)  (cytosol)

28. Glycerophosphodiester phosphodiesterase (Glycerophosphoethanolamine), EC 3.1.4.46
   Sn-Glycero-3-phosphoethanolamine + H2O -> Ethanolamine + Glycerol 3-phosphate + H+  (cytosol)
   Genes: WP_091976001.1

29. Glycerol-3-phosphate acyltransferase (C12:0), EC 2.3.1.15
   Dodecanoyl-ACP (n-C12:0ACP) + Glycerol 3-phosphate -> 1-dodecanoyl-sn-glycerol 3-phosphate + Acyl carrier protein  (cytosol)
   Genes: WP_091974048.1

30. 1-tetradecanoyl-sn-glycerol 3-phosphate O-acyltransferase (n-C12:0), EC 2.3.1.51
   1-dodecanoyl-sn-glycerol 3-phosphate + Dodecanoyl-ACP (n-C12:0ACP) -> Acyl carrier protein + 1,2-didodecanoyl-sn-glycerol 3-phosphate  (cytosol)

31. Glycerol-3-phosphate acyltransferase (C14:0), EC 2.3.1.15
   Glycerol 3-phosphate + Myristoyl-ACP (n-C14:0ACP) -> 1-tetradecanoyl-sn-glycerol 3-phosphate + Acyl carrier protein  (cytosol)
   Genes: WP_091974048.1

32. 1-tetradecanoyl-sn-glycerol 3-phosphate O-acyltransferase (n-C14:0), EC 2.3.1.51
   1-tetradecanoyl-sn-glycerol 3-phosphate + Myristoyl-ACP (n-C14:0ACP) -> Acyl carrier protein + 1,2-ditetradecanoyl-sn-glycerol 3-phosphate  (cytosol)

33. Glycerol-3-phosphate acyltransferase (C16:0), EC 2.3.1.15
   Glycerol 3-phosphate + Palmitoyl-ACP (n-C16:0ACP) -> 1-hexadecanoyl-sn-glycerol 3-phosphate + Acyl carrier protein  (cytosol)
   Genes: WP_091974048.1

34. 1-hexadecanoyl-sn-glycerol 3-phosphate O-acyltransferase (n-C16:0), EC 2.3.1.51
   1-hexadecanoyl-sn-glycerol 3-phosphate + Palmitoyl-ACP (n-C16:0ACP) -> Acyl carrier protein + 1,2-dihexadecanoyl-sn-glycerol 3-phosphate  (cytosol)
   Genes: WP_091975651.1

35. Glycerol-3-phosphate acyltransferase (C16:1), EC 2.3.1.15
   Glycerol 3-phosphate + Cis-hexadec-9-enoyl-[acyl-carrier protein] (n-C16:1) -> 1-hexadec-9-enoyl-sn-glycerol 3-phosphate + Acyl carrier protein  (cytosol)
   Genes: WP_091974048.1

36. 1-hexadec-7-enoyl-sn-glycerol 3-phosphate O-acyltransferase (n-C16:1), EC 2.3.1.51
   1-hexadec-9-enoyl-sn-glycerol 3-phosphate + Cis-hexadec-9-enoyl-[acyl-carrier protein] (n-C16:1) -> Acyl carrier protein + 1,2-dihexadec-9-enoyl-sn-glycerol 3-phosphate  (cytosol)
   Genes: WP_091975651.1

37. Glycerol-3-phosphate acyltransferase (C18:0), EC 2.3.1.15
   Glycerol 3-phosphate + Octadecanoyl-ACP (n-C18:0ACP) -> 1-octadecanoyl-sn-glycerol 3-phosphate + Acyl carrier protein  (cytosol)
   Genes: WP_091974048.1

38. 1-octadecanoyl-sn-glycerol 3-phosphate O-acyltransferase (n-C18:0), EC 2.3.1.51
   1-octadecanoyl-sn-glycerol 3-phosphate + Octadecanoyl-ACP (n-C18:0ACP) -> Acyl carrier protein + 1,2-dioctadecanoyl-sn-glycerol 3-phosphate  (cytosol)
   Genes: WP_091975651.1

39. Glycerol-3-phosphate acyltransferase (C18:1), EC 2.3.1.15
   Glycerol 3-phosphate + Cis-octadec-11-enoyl-[acyl-carrier protein] (n-C18:1) -> 1-octadec-11-enoyl-sn-glycerol 3-phosphate + Acyl carrier protein  (cytosol)
   Genes: WP_091974048.1

40. 1-octadec-7-enoyl-sn-glycerol 3-phosphate O-acyltransferase (n-C18:1), EC 2.3.1.51
   1-octadec-11-enoyl-sn-glycerol 3-phosphate + Cis-octadec-11-enoyl-[acyl-carrier protein] (n-C18:1) -> Acyl carrier protein + 1,2-dioctadec-11-enoyl-sn-glycerol 3-phosphate  (cytosol)
   Genes: WP_091975651.1

41. Glycerol-3-phosphate dehydrogenase (NAD), EC 1.1.1.94
   Glycerol 3-phosphate + NAD+ <-> Dihydroxyacetone phosphate + H+ + NADH  (cytosol)
   Genes: WP_091972946.1

42. 2-acyl-glycerophospho-ethanolamine acyltransferase (n-C18:0), EC 2.3.1.40
   2-Acyl-sn-glycero-3-phosphoethanolamine (n-C18:0) + ATP + Octadecanoate (n-C18:0) -> AMP + Phosphatidylethanolamine (dioctadecanoyl, n-C18:0) + Diphosphate  (cytosol)

43. 2-acyl-glycerophospho-glycerol acyltransferase (n-C18:0)
   2-Acyl-sn-glycero-3-phosphoglycerol (n-C18:0) + ATP + Octadecanoate (n-C18:0) -> AMP + Phosphatidylglycerol (dioctadecanoyl, n-C18:0) + Diphosphate  (cytosol)

44. Lysophospholipase L2 (2-acylglycerophosphoglycerol, n-C14:0)
   2-Acyl-sn-glycero-3-phosphoglycerol (n-C14:0) + H2O -> Glycerophosphoglycerol + H+ + Tetradecanoate (n-C14:0)  (cytosol)

45. Glycerophosphodiester phosphodiesterase (Glycerophosphoglycerol), EC 3.1.4.46
   Glycerophosphoglycerol + H2O -> Glycerol + Glycerol 3-phosphate + H+  (cytosol)
   Genes: WP_091976001.1

46. 2-acyl-glycerophospho-ethanolamine acyltransferase (n-C14:0)
   2-Acyl-sn-glycero-3-phosphoethanolamine (n-C14:0) + ATP + Tetradecanoate (n-C14:0) -> AMP + Phosphatidylethanolamine (ditetradecanoyl, n-C14:0) + Diphosphate  (cytosol)

47. 2-acyl-glycerophospho-glycerol acyltransferase (n-C14:0)
   2-Acyl-sn-glycero-3-phosphoglycerol (n-C14:0) + ATP + Tetradecanoate (n-C14:0) -> AMP + Phosphatidylglycerol (ditetradecanoyl, n-C14:0) + Diphosphate  (cytosol)

48. Lysophospholipase L2 (2-acylglycerophosphoglycerol, n-C16:1)
   2-Acyl-sn-glycero-3-phosphoglycerol (n-C16:1) + H2O -> Glycerophosphoglycerol + H+ + Hexadecenoate (n-C16:1)  (cytosol)

49. 2-acyl-glycerophospho-ethanolamine acyltransferase (n-C16:1)
   2-Acyl-sn-glycero-3-phosphoethanolamine (n-C16:1) + ATP + Hexadecenoate (n-C16:1) -> AMP + Phosphatidylethanolamine (dihexadec-9enoyl, n-C16:1) + Diphosphate  (cytosol)

50. 2-acyl-glycerophospho-glycerol acyltransferase (n-C16:1)
   2-Acyl-sn-glycero-3-phosphoglycerol (n-C16:1) + ATP + Hexadecenoate (n-C16:1) -> AMP + Phosphatidylglycerol (dihexadec-9-enoyl, n-C16:1) + Diphosphate  (cytosol)

51. Lysophospholipase L2 (2-acylglycerophosphoglycerol, n-C18:0)
   2-Acyl-sn-glycero-3-phosphoglycerol (n-C18:0) + H2O -> Glycerophosphoglycerol + H+ + Octadecanoate (n-C18:0)  (cytosol)

52. Lysophospholipase L2 (2-acylglycerophosphoglycerol, n-C18:1)
   2-Acyl-sn-glycero-3-phosphoglycerol (n-C18:1) + H2O -> Glycerophosphoglycerol + H+ + Octadecenoate (n-C18:1)  (cytosol)

53. 2-acyl-glycerophospho-ethanolamine acyltransferase (n-C18:1)
   2-Acyl-sn-glycero-3-phosphoethanolamine (n-C18:1) + ATP + Octadecenoate (n-C18:1) -> AMP + Phosphatidylethanolamine (dioctadec-11-enoyl, n-C18:1) + Diphosphate  (cytosol)

54. 2-acyl-glycerophospho-glycerol acyltransferase (n-C18:1)
   2-Acyl-sn-glycero-3-phosphoglycerol (n-C18:1) + ATP + Octadecenoate (n-C18:1) -> AMP + Phosphatidylglycerol (dioctadec-11-enoyl, n-C18:1) + Diphosphate  (cytosol)

55. Phosphatidate phosphatase (periplasmic, n-C14:0)
   H2O + 1,2-ditetradecanoyl-sn-glycerol 3-phosphate -> 1,2-Diacyl-sn-glycerol (ditetradecanoyl, n-C14:0) + Phosphate  (periplasm)

56. Phosphatidate phosphatase (periplasmic, n-C16:1)
   H2O + 1,2-dihexadec-9-enoyl-sn-glycerol 3-phosphate -> 1,2-Diacyl-sn-glycerol (dihexadec-9-enoyl, n-C16:1) + Phosphate  (periplasm)

57. Phosphatidate phosphatase (periplasmic, n-C18:1)
   H2O + 1,2-dioctadec-11-enoyl-sn-glycerol 3-phosphate -> 1,2-Diacyl-sn-glycerol (dioctadec-11-enoyl, n-C18:1) + Phosphate  (periplasm)

58. Phosphatidylglycerol phosphate phosphatase (periplasm, n-C14:0), EC 3.1.3.27
   H2O + Phosphatidylglycerophosphate (didodecanoyl, n-C12:0) -> Phosphatidylglycerol (didodecanoyl, n-C12:0) + Phosphate  (periplasm)

59. Cardiolipin synthase (periplasmic, n-C12:0)
   2 Phosphatidylglycerol (didodecanoyl, n-C12:0) <-> Cardiolipin (tetradodecanoyl, n-C12:0) + Glycerol  (periplasm)

60. Cardiolipin hydrolase (periplasm, n-C12:0)
   Cardiolipin (tetradodecanoyl, n-C12:0) + H2O -> H+ + 1,2-didodecanoyl-sn-glycerol 3-phosphate + Phosphatidylglycerol (didodecanoyl, n-C12:0)  (periplasm)

61. Phosphatidate phosphatase (periplasmic, n-C12:0)
   H2O + 1,2-didodecanoyl-sn-glycerol 3-phosphate -> 1,2-Diacyl-sn-glycerol (didodecanoyl, n-C12:0) + Phosphate  (periplasm)

62. Phospholipase A2 (phosphatidylglycerol, n-C12:0) (periplasm)
   H2O + Phosphatidylglycerol (didodecanoyl, n-C12:0) -> 1-Acyl-sn-glycero-3-phosphoglycerol (n-C12:0) + Dodecanoate (n-C12:0) + H+  (periplasm)

63. Lysophospholipase L1 (2-acylglycerophosphoglycerol, n-C12:0) (periplasm)
   1-Acyl-sn-glycero-3-phosphoglycerol (n-C12:0) + H2O -> Dodecanoate (n-C12:0) + Glycerophosphoglycerol + H+  (periplasm)

64. Cardiolipin synthase (periplasmic, n-C16:0)
   2 Phosphatidylglycerol (dihexadecanoyl, n-C16:0) <-> Cardiolipin (tetrahexadecanoyl, n-C16:0) + Glycerol  (periplasm)

65. Cardiolipin hydrolase (periplasm, n-C16:0)
   Cardiolipin (tetrahexadecanoyl, n-C16:0) + H2O -> H+ + 1,2-dihexadecanoyl-sn-glycerol 3-phosphate + Phosphatidylglycerol (dihexadecanoyl, n-C16:0)  (periplasm)

66. Phosphatidate phosphatase (periplasmic, n-C16:0), EC 3.1.3.4
   H2O + 1,2-dihexadecanoyl-sn-glycerol 3-phosphate -> 1,2-Diacyl-sn-glycerol (dihexadecanoyl, n-C16:0) + Phosphate  (periplasm)

67. Phospholipase A2 (phosphatidylglycerol, n-C16:0) (periplasm)
   H2O + Phosphatidylglycerol (dihexadecanoyl, n-C16:0) -> 1-Acyl-sn-glycero-3-phosphoglycerol (n-C16:0) + H+ + Hexadecanoate (n-C16:0)  (periplasm)

68. Lysophospholipase L1 (2-acylglycerophosphoglycerol, n-C16:0) (periplasm)
   1-Acyl-sn-glycero-3-phosphoglycerol (n-C16:0) + H2O -> Glycerophosphoglycerol + H+ + Hexadecanoate (n-C16:0)  (periplasm)

69. Cardiolipin synthase (periplasmic, n-C18:0)
   2 Phosphatidylglycerol (dioctadecanoyl, n-C18:0) <-> Cardiolipin (tetraoctadecanoyl, n-C18:0) + Glycerol  (periplasm)

70. Cardiolipin hydrolase (periplasm, n-C18:0)
   Cardiolipin (tetraoctadecanoyl, n-C18:0) + H2O -> H+ + 1,2-dioctadecanoyl-sn-glycerol 3-phosphate + Phosphatidylglycerol (dioctadecanoyl, n-C18:0)  (periplasm)

71. Phosphatidate phosphatase (periplasmic, n-C18:0)
   H2O + 1,2-dioctadecanoyl-sn-glycerol 3-phosphate -> 1,2-Diacyl-sn-glycerol (dioctadecanoyl, n-C18:0) + Phosphate  (periplasm)

72. Phospholipase A1 (phosphatidylglycerol, n-C18:0) (periplasm)
   H2O + Phosphatidylglycerol (dioctadecanoyl, n-C18:0) -> 2-Acyl-sn-glycero-3-phosphoglycerol (n-C18:0) + H+ + Octadecanoate (n-C18:0)  (periplasm)

73. Phosphatidylglycerol phosphate phosphatase (periplasm, n-C14:0)
   H2O + Phosphatidylglycerophosphate (ditetradecanoyl, n-C14:0) -> Phosphatidylglycerol (ditetradecanoyl, n-C14:0) + Phosphate  (periplasm)

74. Phospholipase A1 (phosphatidylglycerol, n-C14:0) (periplasm)
   H2O + Phosphatidylglycerol (ditetradecanoyl, n-C14:0) -> 2-Acyl-sn-glycero-3-phosphoglycerol (n-C14:0) + H+ + Tetradecanoate (n-C14:0)  (periplasm)

75. Phosphatidylglycerol phosphate phosphatase (periplasm, n-C16:0), EC 3.1.3.27
   H2O + Phosphatidylglycerophosphate (dihexadecanoyl, n-C16:0) -> Phosphatidylglycerol (dihexadecanoyl, n-C16:0) + Phosphate  (periplasm)

76. Phosphatidylglycerol phosphate phosphatase (periplasm, n-C16:1), EC 3.1.3.27
   H2O + Phosphatidylglycerophosphate (dihexadec-9-enoyl, n-C16:1) -> Phosphatidylglycerol (dihexadec-9-enoyl, n-C16:1) + Phosphate  (periplasm)

77. Phospholipase A1 (phosphatidylglycerol, n-C16:1) (periplasm)
   H2O + Phosphatidylglycerol (dihexadec-9-enoyl, n-C16:1) -> 2-Acyl-sn-glycero-3-phosphoglycerol (n-C16:1) + H+ + Hexadecenoate (n-C16:1)  (periplasm)

78. Phosphatidylglycerol phosphate phosphatase (periplasm, n-C18:0), EC 3.1.3.27
   H2O + Phosphatidylglycerophosphate (dioctadecanoyl, n-C18:0) -> Phosphatidylglycerol (dioctadecanoyl, n-C18:0) + Phosphate  (periplasm)

79. Phosphatidylglycerol phosphate phosphatase (periplasm, n-C18:1), EC 3.1.3.27
   H2O + Phosphatidylglycerophosphate (dioctadec-11-enoyl, n-C18:1) -> Phosphatidylglycerol (dioctadec-11-enoyl, n-C18:1) + Phosphate  (periplasm)

80. Phospholipase A1 (phosphatidylglycerol, n-C18:1) (periplasm)
   H2O + Phosphatidylglycerol (dioctadec-11-enoyl, n-C18:1) -> 2-Acyl-sn-glycero-3-phosphoglycerol (n-C18:1) + H+ + Octadecenoate (n-C18:1)  (periplasm)

81. Phospholipase A1 (phosphatidylethanolamine, n-C12:0) (periplasm)
   H2O + Phosphatidylethanolamine (didodecanoyl, n-C12:0) -> 2-Acyl-sn-glycero-3-phosphoethanolamine (n-C12:0) + Dodecanoate (n-C12:0) + H+  (periplasm)

82. Phospholipase A1 (phosphatidylethanolamine, n-C14:0) (periplasm)
   H2O + Phosphatidylethanolamine (ditetradecanoyl, n-C14:0) -> 2-Acyl-sn-glycero-3-phosphoethanolamine (n-C14:0) + H+ + Tetradecanoate (n-C14:0)  (periplasm)

83. Phospholipase A1 (phosphatidylethanolamine, n-C14:1) (periplasm)
   H2O + Phosphatidylethanolamine (ditetradec-7-enoyl, n-C14:1) -> 2-Acyl-sn-glycero-3-phosphoethanolamine (n-C14:1) + H+ + Tetradecenoate (n-C14:1)  (periplasm)

84. Phospholipase A1 (phosphatidylethanolamine, n-C16:0) (periplasm), EC 3.1.1.32
   H2O + Phosphatidylethanolamine (dihexadecanoyl, n-C16:0) -> 2-Acyl-sn-glycero-3-phosphoethanolamine (n-C16:0) + H+ + Hexadecanoate (n-C16:0)  (periplasm)

85. Phospholipase A1 (phosphatidylethanolamine, n-C16:1) (periplasm)
   H2O + Phosphatidylethanolamine (dihexadec-9enoyl, n-C16:1) -> 2-Acyl-sn-glycero-3-phosphoethanolamine (n-C16:1) + H+ + Hexadecenoate (n-C16:1)  (periplasm)

86. Phospholipase A1 (phosphatidylethanolamine, n-C18:0) (periplasm), EC 3.1.1.32
   H2O + Phosphatidylethanolamine (dioctadecanoyl, n-C18:0) -> 2-Acyl-sn-glycero-3-phosphoethanolamine (n-C18:0) + H+ + Octadecanoate (n-C18:0)  (periplasm)

87. Phospholipase A1 (phosphatidylethanolamine, n-C18:1) (periplasm)
   H2O + Phosphatidylethanolamine (dioctadec-11-enoyl, n-C18:1) -> 2-Acyl-sn-glycero-3-phosphoethanolamine (n-C18:1) + H+ + Octadecenoate (n-C18:1)  (periplasm)